Path2Models BMID000000140382: Aminobenzoate degradation
Organism: Leptospira biflexa serovar Patoc (strain Patoc 1 / ATCC 23582 / Paris)
5 reactions and 5 genes.
The model assigns no subsystems; reactions are grouped by the KEGG pathway of their KEGG reaction, so a group may be only a fragment of its pathway. Arrows are two-way because the pipeline did not curate directions.

- H2O + crotonoyl-CoA(4-) <=> (S)-3-hydroxybutanoyl-CoA(4-) in the intracellular. (S)-3-Hydroxybutanoyl-CoA hydro-lyase (EC 4.2.1.-, 4.2.1.116, 4.2.1.17, 4.2.1.55), encoded by LEPBI_I1382 or LEPBI_I0927. KEGG R03026.
- H2O + 4-nitrophenyl phosphate <=> H(+) + 4-nitrophenolate + phosphate in the intracellular. 4-Nitrophenyl phosphate phosphohydrolase (EC 3.1.3.1, 3.1.3.2, 3.1.3.41), encoded by LEPBI_I1103. KEGG R03024.
- 3 H(+) + NADH(2-) + anthranilate + dioxygen <=> CO(2) + NH4(+) + catechol + NAD(+) in the intracellular. Anthranilate,NADH:oxygen oxidoreductase (1,2-hydroxylating, deaminating, decarboxylating) (EC 1.14.12.1), encoded by LEPBI_I1918. KEGG R00823.
- 3 H(+) + anthranilate + dioxygen + NADPH <=> CO(2) + NH4(+) + catechol + NADP(+) in the intracellular. Anthranilate,NADPH:oxygen oxidoreductase (1,2-hydroxylating, deaminating, decarboxylating) (EC 1.14.12.1), encoded by LEPBI_I1918. KEGG R00825.
- H2O + Benzoyl phosphate <=> 2 H(+) + benzoate + phosphate in the intracellular. Benzoyl phosphate phosphohydrolase (EC 3.6.1.7), encoded by LEPBI_I3327. KEGG R01421.

Genes: LEPBI_I1382, LEPBI_I0927, LEPBI_I1103, LEPBI_I1918, LEPBI_I3327